A KEGG organism pathway
Organism: Enterococcus sp. CR-Ec1 (Prokaryotes > Bacteria > Bacilli > Enterococcus)
Genes are placed on KEGG's reference pathway by orthology. The organism may not use every step.
Only part of this genome's gene assignments is listed here.

## Reactions
  Thiamin monophosphate => Thiamine. Thiamin monophosphate + H2O <=> Thiamine + Orthophosphate (R02135, EC 3.1.3.100). Catalysed by ribosome biogenesis GTPase / thiamine phosphate phosphatase: rsgA (CXM95_09105), rsgA (CXM95_18165).
  Thiamin diphosphate => Thiamin monophosphate. Thiamin diphosphate + H2O <=> Thiamin monophosphate + Orthophosphate (R00615, EC 3.6.1.-). Catalysed by ribosome biogenesis GTPase / thiamine phosphate phosphatase: rsgA.

This pathway is Thiamine metabolism - Enterococcus sp. CR-Ec1.
KEGG pathway eni00730
Class: Metabolism > Metabolism of cofactors and vitamins
